Lysine biosynthesis in an organism or community that the file does not name
Subsystem of FNED7-bin-6 (celawson87/reverseEcology), a genome-scale metabolic model of an organism or community that the file does not name. It holds 4 reactions and 4 genes.
The model file names no subsystems; reactions are grouped by the subsystem or pathway that their identifiers have in BiGG, VMH, KEGG or MetaCyc, so a group may be only a fragment of its pathway.

reaction | equation | compartment | EC | gene rule | PMID
LL-2,6-Diaminoheptanedioate 2-epimerase | LL-2,6-Diaminopimelate ⇌ meso-2,6-Diaminopimelate | cytosol | 5.1.1.7 | FNED7-bin-6_CDS_1326 | -
UDP N acetylmuramoyl L alanyl D glutamate L meso 2 6 diaminoheptanedioate gamma ligase ADP forming | ATP + meso-2,6-Diaminopimelate + UDP-N-acetylmuramoyl-L-alanyl-D-glutamate → ADP + Phosphate + H+ + UDP-N-acetylmuramoyl-L-alanyl-D-gamma-glutamyl-meso-2-6-diaminopimelate | cytosol | 6.3.2.13 | FNED7-bin-6_CDS_1732 | -
meso 2 6 diaminoheptanedioate carboxy lyase L lysine forming | H+ + meso-2,6-Diaminopimelate → CO2 + L-Lysine | cytosol | 4.1.1.20 | FNED7-bin-6_CDS_1878 | -
Succinyl CoA 2 3 4 5 tetrahydropyridine 2 6 dicarboxylate N succinyltransferase | CoA + N-Succinyl-L-2-amino-6-oxopimelate → H2O + Succinyl-CoA + tetrahydrodipicolinate | cytosol | 2.3.1.117 | FNED7-bin-6_CDS_1961 or FNED7-bin-6_CDS_1961 | -